One subsystem of PJ (cumbof/muODE), a genome-scale metabolic model of an organism or community that the file does not name: 3 reactions and 2 genes.

- 2-Dehydro-3-deoxy-D-galactonate 6-phosphate ⇌ Pyruvate + Glyceraldehyde3-phosphate in the cytosol. 2-dehydro-3-deoxy-D-galactonate-6-phosphate D-glyceraldehyde-3-phosphate-lyase (pyruvate-forming) (EC 4.1.2.55, 4.1.2.14), no gene assigned.
- 2-Keto-3-deoxy-6-phosphogluconate ⇌ Pyruvate + Glyceraldehyde3-phosphate in the cytosol. 2-dehydro-3-deoxy-D-gluconate-6-phosphate D-glyceraldehyde-3-phosphate-lyase (EC 4.1.2.55, 4.1.2.14), no gene assigned.
- (2R)-2-hydroxy-4-oxopentanedioate ⇌ Pyruvate + Glyoxalate in the cytosol. D-4-Hydroxy-2-oxoglutarate glyoxylate-lyase (EC 4.1.1.112), encoded by CP102285_1_1879 or CP102285_1_3467.

Subsystem: D-glucosaminate degradation